Pichia pastoris (Schwebus/DTU_Biobuilders_2021): N-Glycan metabolism
Organism: Komagataella pastoris
39 reactions and 41 genes.

1. Glycosyltransferases
   GDP-D-mannose_C16H25N5O16P2 + G00004 => G00005 + GDP_C10H15N5O11P2  (ER)
   Genes: PAS_chr3_0929 or PAS_chr3_0882 or PAS_chr3_0620 or PAS_chr3_0999 or PAS_chr3_0386 or PAS_chr2-2_0036 or PAS_chr2-2_0125 or PAS_chr2-2_0039 or PAS_chr4_0471 or PAS_chr4_0451 or PAS_chr2-1_0549 or PAS_chr4_0450 or PAS_chr1-4_0696 or PAS_chr1-4_0475 or PAS_chr1-4_0417

2. GDP-mannose:glycolipid 1,2-alpha-D-mannosyltransferase
   G00005 + GDP-D-mannose_C16H25N5O16P2 => G10526 + GDP_C10H15N5O11P2  (ER)

3. GDP-mannose:glycolipid 1,2-alpha-D-mannosyltransferase
   GDP-D-mannose_C16H25N5O16P2 + G10526 => GDP_C10H15N5O11P2 + G00006  (ER)

4. STT
   Protein asparagine_C5H7N3O3R2 + (Glc)3(GlcNAc)2(Man)9(PP-Dol)1 => Dolichyl diphosphate_C20H38O7P2(C5H8)n + (Glc)3(GlcNAc)2(Man)9(Asn)1  (ER)
   Genes: PAS_chr1-4_0685

5. Dolichyl-diphosphate phosphohydrolase
   H2O_H2O + Dolichyl diphosphate_C20H38O7P2(C5H8)n => Orthophosphate_H3PO4 + Dolichyl phosphate_C20H37O4P(C5H8)n  (ER)
   Genes: PAS_chr4_0264

6. UDPglucose:dolichyl-phosphate beta-D-glucosyltransferase
   Dolichyl phosphate_C20H37O4P(C5H8)n + UDP-glucose_C15H24N2O17P2 <=> UDP_C9H14N2O12P2 + Dolichyl beta-D-glucosyl phosphate_C26H47O9P(C5H8)n  (ER)
   Genes: PAS_chr3_0552

7. ALG5
   Dolichyl phosphate_C20H37O4P(C5H8)n + UDP-glucose_C15H24N2O17P2 => UDP_C9H14N2O12P2 + Dolichyl beta-D-glucosyl phosphate_C26H47O9P(C5H8)n  (ER)
   Genes: PAS_chr2-1_0498

8. dolichyl-phosphate phosphohydrolase
   H2O_H2O + Dolichyl phosphate_C20H37O4P(C5H8)n => Orthophosphate_H3PO4 + Dolichol_C20H36O(C5H8)n  (ER)

9. CTP:dolichol O-phosphotransferase
   Dolichol_C20H36O(C5H8)n + CTP_C9H16N3O14P3 => Dolichyl phosphate_C20H37O4P(C5H8)n + CDP_C9H15N3O11P2  (ER)
   Genes: PAS_chr2-1_0498

10. GCS1
   H2O_H2O + (Glc)3(GlcNAc)2(Man)9(Asn)1 => D-Glucose_C6H12O6 + (Glc)2(GlcNAc)2(Man)9(Asn)1  (ER)
   Genes: PAS_chr1-1_0215

11. GANAB
   H2O_H2O + (Glc)2(GlcNAc)2(Man)9(Asn)1 => D-Glucose_C6H12O6 + (Glc)1(GlcNAc)2(Man)9(Asn)1  (ER)
   Genes: PAS_chr2-1_0778

12. GANAB
   H2O_H2O + (Glc)1(GlcNAc)2(Man)9(Asn)1 => D-Glucose_C6H12O6 + (GlcNAc)2(Man)9(Asn)1  (ER)
   Genes: PAS_chr2-1_0778

13. mannosyl-oligosaccharide 1,2-alpha-mannosidase
   4 H2O_H2O + (GlcNAc)2(Man)9(Asn)1 => 4 D-Mannose_C6H12O6 + (GlcNAc)2(Man)5(Asn)1  (ER)
   Genes: PAS_chr2-1_0753 or PAS_chr3_0891

14. mannosyl-oligosaccharide 1,2-alpha-mannosidase
   2 H2O_H2O + (GlcNAc)2(Man)5(Asn)1 => 2 D-Mannose_C6H12O6 + (GlcNAc)2(Man)3(Asn)1  (ER)
   Genes: PAS_chr2-1_0753 or PAS_chr3_0891

15. alpha-mannosidase
   H2O_H2O + (GlcNAc)2(Man)3(Asn)1 => D-Mannose_C6H12O6 + (GlcNAc)2(Man)2(Asn)1  (ER)
   Genes: PAS_chr4_0790

16. alpha-mannosidase
   H2O_H2O + (GlcNAc)2(Man)2(Asn)1 => D-Mannose_C6H12O6 + (GlcNAc)2(Man)1(Asn)1  (ER)
   Genes: PAS_chr4_0790

17. dolichyl-diphosphooligosaccharide---protein glycotransferase
   Protein asparagine_C5H7N3O3R2 + G00008 => Dolichyl diphosphate_C20H38O7P2(C5H8)n + G00009  (ER)
   Genes: PAS_chr1-4_0685 or PAS_chr2-1_0423

18. 3-Mercaptopyruvate:cyanide sulfurtransferase
   Sulfite_H2SO3 + Mercaptopyruvate_C3H4O3S => Pyruvate_C3H4O3 + Thiosulfate_HS2O3  (cytosol)
   Genes: PAS_chr2-1_0698

19. OST
   H2O_H2O + (Glc)3(GlcNAc)2(Man)9(PP-Dol)1 => D-Glucose_C6H12O6 + (Glc)2(GlcNAc)2(Man)9(Asn)1  (ER)
   Genes: PAS_chr1-3_0248 and PAS_chr2-1_0423 and PAS_chr2-2_0346 and PAS_chr3_0741 and PAS_chr3_1142 and PAS_chr4_0610

20. glucan 1,3-alpha-glucosidase
   H2O_H2O + G00010 => G00011 + D-Glucose_C6H12O6  (ER)
   Genes: PAS_chr2-1_0778

21. alpha 1,2-mannosyloligosaccharide alpha-D-mannohydrolase
   H2O_H2O + G00011 => D-Mannose_C6H12O6 + G10694  (ER)
   Genes: PAS_chr2-1_0753 or PAS_chr3_0891

22. initiation-specific alpha-1,6-mannosyltransferase
   GDP-D-mannose_C16H25N5O16P2 + G10694 => GDP_C10H15N5O11P2 + G01813  (golgi)
   Genes: PAS_chr1-3_0251

23. phosphatidylinositol glycan
   Palmitoyl-CoA_C37H66N7O17P3S + G00144 <=> CoA_C21H36N7O16P3S + G00145  (cytosol)
   Genes: PAS_chr3_0454

24. alpha-mannosidase
   H2O_H2O + G00309 <=> G00319 + D-Mannose_C6H12O6  (vacuole)
   Genes: PAS_chr4_0790

25. ALG6
   (GlcNAc)2(Man)9(PP-Dol)1 + Dolichyl beta-D-glucosyl phosphate_C26H47O9P(C5H8)n => Dolichyl phosphate_C20H37O4P(C5H8)n + (Glc)1(GlcNAc)2(Man)9(PP-Dol)1  (cytosol)
   Genes: PAS_chr2-1_0549

26. ALG8
   Dolichyl beta-D-glucosyl phosphate_C26H47O9P(C5H8)n + (Glc)1(GlcNAc)2(Man)9(PP-Dol)1 => Dolichyl phosphate_C20H37O4P(C5H8)n + (Glc)2(GlcNAc)2(Man)9(PP-Dol)1  (cytosol)
   Genes: PAS_chr3_0999

27. ALG10
   Dolichyl beta-D-glucosyl phosphate_C26H47O9P(C5H8)n + (Glc)2(GlcNAc)2(Man)9(PP-Dol)1 => Dolichyl phosphate_C20H37O4P(C5H8)n + (Glc)3(GlcNAc)2(Man)9(PP-Dol)1  (cytosol)
   Genes: PAS_chr1-4_0475

28. DPM1
   GDP-mannose_C16H25N5O16P2 + Dolichyl phosphate_C20H37O4P(C5H8)n => GDP_C10H15N5O11P2 + Dolichyl phosphate D-mannose_C26H47O9P(C5H8)n  (cytosol)
   Genes: PAS_chr1-1_0459

29. ALG3
   Dolichyl phosphate D-mannose_C26H47O9P(C5H8)n + (GlcNAc)2(Man)5(PP-Dol)1 => Dolichyl phosphate_C20H37O4P(C5H8)n + (GlcNAc)2(Man)6(PP-Dol)1  (cytosol)
   Genes: PAS_chr4_0712

30. ALG7
   UDP-N-acetyl-D-glucosamine_C17H27N3O17P2 + Dolichyl phosphate_C20H37O4P(C5H8)n => UMP_C9H13N2O9P + N-Acetyl-D-glucosaminyldiphosphodolichol_C28H51NO12P2(C5H8)n  (cytosol)
   Genes: PAS_chr2-1_0727

31. ALG13-ALG14
   UDP-N-acetyl-D-glucosamine_C17H27N3O17P2 + N-Acetyl-D-glucosaminyldiphosphodolichol_C28H51NO12P2(C5H8)n => UDP_C9H14N2O12P2 + N,N'-Chitobiosyldiphosphodolichol  (cytosol)
   Genes: PAS_chr3_0944 or PAS_chr1-4_0448

32. ALG1
   N,N'-Chitobiosyldiphosphodolichol + GDP-D-mannose_C16H25N5O16P2 => GDP_C10H15N5O11P2 + (GlcNAc)2(Man)1(PP-Dol)1  (cytosol)
   Genes: PAS_chr2-1_0759

33. ALG2
   GDP-D-mannose_C16H25N5O16P2 + (GlcNAc)2(Man)1(PP-Dol)1 => GDP_C10H15N5O11P2 + (GlcNAc)2(Man)2(PP-Dol)1  (cytosol)
   Genes: PAS_c121_0002

34. ALG2
   GDP-D-mannose_C16H25N5O16P2 + (GlcNAc)2(Man)2(PP-Dol)1 => GDP_C10H15N5O11P2 + (GlcNAc)2(Man)3(PP-Dol)1  (cytosol)
   Genes: PAS_c121_0002

35. ALG11
   GDP-D-mannose_C16H25N5O16P2 + (GlcNAc)2(Man)3(PP-Dol)1 => GDP_C10H15N5O11P2 + (GlcNAc)2(Man)4(PP-Dol)1  (cytosol)
   Genes: PAS_chr1-4_0417

36. ALG11
   GDP-D-mannose_C16H25N5O16P2 + (GlcNAc)2(Man)4(PP-Dol)1 => GDP_C10H15N5O11P2 + (GlcNAc)2(Man)5(PP-Dol)1  (cytosol)
   Genes: PAS_chr1-4_0417

37. ALG9
   Dolichyl phosphate D-mannose_C26H47O9P(C5H8)n + (GlcNAc)2(Man)6(PP-Dol)1 => Dolichyl phosphate_C20H37O4P(C5H8)n + (GlcNAc)2(Man)7(PP-Dol)1  (cytosol)
   Genes: PAS_chr2-2_0036

38. ALG12
   Dolichyl phosphate D-mannose_C26H47O9P(C5H8)n + (GlcNAc)2(Man)7(PP-Dol)1 => Dolichyl phosphate_C20H37O4P(C5H8)n + (GlcNAc)2(Man)8(PP-Dol)1  (cytosol)
   Genes: PAS_chr4_0544

39. ALG9
   Dolichyl phosphate D-mannose_C26H47O9P(C5H8)n + (GlcNAc)2(Man)8(PP-Dol)1 => Dolichyl phosphate_C20H37O4P(C5H8)n + (GlcNAc)2(Man)9(PP-Dol)1  (cytosol)
   Genes: PAS_chr2-2_0036

Genes: PAS_chr3_0929, PAS_chr3_0882, PAS_chr3_0620, PAS_chr3_0999, PAS_chr3_0386, PAS_chr2-2_0036, PAS_chr2-2_0125, PAS_chr2-2_0039, PAS_chr4_0471, PAS_chr4_0451, PAS_chr2-1_0549, PAS_chr4_0450, PAS_chr1-4_0696, PAS_chr1-4_0475, PAS_chr1-4_0417, PAS_chr3_0552, PAS_chr1-4_0685, PAS_chr2-1_0423, PAS_chr4_0712, PAS_chr4_0544, PAS_c121_0002, PAS_chr3_0944, PAS_chr1-4_0448, PAS_chr2-1_0759, PAS_chr1-1_0459, PAS_chr2-1_0498, PAS_chr2-1_0727, PAS_chr2-1_0698, PAS_chr1-3_0248, PAS_chr2-2_0346, PAS_chr3_0741, PAS_chr3_1142, PAS_chr4_0610, PAS_chr1-1_0215, PAS_chr2-1_0753, PAS_chr3_0891, PAS_chr4_0790, PAS_chr2-1_0778, PAS_chr4_0264, PAS_chr1-3_0251, PAS_chr3_0454